Model Exported from COBRA Toolbox (emilpaulitz/PCM): chlorophyll degradation
Organism: an organism or community that the file does not name
8 reactions and 3 genes.

1. pheophorbide-a,ferredoxin:oxygen oxidoreductase (biladiene-forming), EC 1.14.15.17
   O2, oxygen + 2 H+, proton + 2 Reduced ferredoxin + Pheophorbide a + 1.58349 prot_Q9FYC2 => 2 Oxidized ferredoxin + Red chlorophyll catabolite  (chloroplast)
   Genes: At3g44880
   Note: Imported from aragem model, gpr from Uniprot

2. primary fluorescent chlorophyll catabolite:ferredoxin oxidoreductase, EC 1.3.7.12
   2 Oxidized ferredoxin + Primary fluorescent chlorophyll catabolite + 23.6725 prot_Q8LDU4 => 2 H+, proton + 2 Reduced ferredoxin + Red chlorophyll catabolite  (chloroplast)
   Genes: At4g37000

3. primary fluorescent chlorophyll catabolite:ferredoxin oxidoreductase (reversible), EC 1.3.7.12
   2 H+, proton + 2 Reduced ferredoxin + Red chlorophyll catabolite + 22.9377 prot_Q8LDU4 => 2 Oxidized ferredoxin + Primary fluorescent chlorophyll catabolite  (chloroplast)
   Genes: At4g37000

4. Transport of primary fluorescent chlorophyll catabolite to rest of the cell
   Primary fluorescent chlorophyll catabolite [chloroplast] => Primary fluorescent chlorophyll catabolite [cytosol]

5. chlorophyllide magnesium-lyase (pheophorbide-forming), EC 4.99.1.10
   4 H+, proton + Chlorophyllide a + 0.369702 prot_Q66WT5 => Magnesium_cation + Pheophorbide a  (chloroplast)
   Genes: At4g11910

6. chlorophyllide magnesium-lyase (pheophorbide-forming) (reversible), EC 4.99.1.10
   Magnesium_cation + Pheophorbide a + 6.94061 prot_Q66WT5 => 4 H+, proton + Chlorophyllide a  (chloroplast)
   Genes: At4g11910

7. (reversible), EC 1.14.15.17
   Red chlorophyll catabolite + 0.447825 prot_standard => H2O, water + Epoxypheophorbide a  (chloroplast)

8. R11228, EC 1.14.15.17
   H2O, water + Epoxypheophorbide a + 0.447825 prot_standard => Red chlorophyll catabolite  (chloroplast)